Citrate cycle (TCA cycle) in Saccharomyces cerevisiae S288C
Subsystem of The Consensus Genome-Scale Metabolic Model of Yeast (hongzhonglu/digital_cell_course), a genome-scale metabolic model of Saccharomyces cerevisiae S288C. It holds 15 reactions and 21 genes.

1. citrate to cis-aconitate(3-), cytoplasmic, EC 4.2.1.3
   citrate <-> cis-aconitate + H2O  (cytoplasm)
   Genes: ACO1 [YLR304C]
   Evidence: PMID 15975908
   KEGG R01325; MetaNetX MNXR95386

2. cis-aconitate(3-) to isocitrate, EC 4.2.1.3
   cis-aconitate + H2O <-> isocitrate  (cytoplasm)
   Genes: ACO1 [YLR304C]
   Evidence: PMID 15975908
   KEGG R01900; MetaNetX MNXR95387

3. fumarase, cytoplasmic, EC 4.2.1.2
   fumarate + H2O <-> (S)-malate  (cytoplasm)
   Genes: FUM1 [YPL262W]
   Evidence: PMID 11585823, 20231875
   KEGG R01082; MetaNetX MNXR99705

4. malate dehydrogenase, cytoplasmic, EC 1.1.1.37
   (S)-malate + NAD <-> H+ + NADH + oxaloacetate  (cytoplasm)
   Genes: MDH2 [YOL126C]
   Evidence: PMID 11914276
   KEGG R00342; MetaNetX MNXR101439

5. cis-aconitate(3-) to isocitrate, EC 4.2.1.3
   cis-aconitate + H2O <-> isocitrate  (mitochondrion)
   Genes: ACO1 [YLR304C]
   Evidence: PMID 21623372
   KEGG R01900; MetaNetX MNXR95387

6. isocitrate dehydrogenase (NAD+), EC 1.1.1.41
   isocitrate + NAD -> 2-oxoglutarate + CO2 + NADH  (mitochondrion)
   Genes: IDH1 [YNL037C] and IDH2 [YOR136W]
   Evidence: PMID 1644826
   KEGG R00709; MetaNetX MNXR100782

7. oxoglutarate dehydrogenase (lipoamide), EC 1.2.4.2, 1.8.1.4, 2.3.1.61
   2-oxoglutarate + H+ + lipoamide -> CO2 + S(8)-succinyldihydrolipoamide  (mitochondrion)
   Genes: (KGD2 [YDR148C] and LPD1 [YFL018C] and KGD1 [YIL125W] and KGD4 [YFR049W]) or (KGD2 [YDR148C] and LPD1 [YFL018C] and KGD1 [YIL125W])
   Evidence: PMID 10224250
   KEGG R01700; MetaNetX MNXR95657

8. oxoglutarate dehydrogenase (dihydrolipoamide S-succinyltransferase), EC 1.2.4.2, 1.8.1.4, 2.3.1.61
   CoA + S(8)-succinyldihydrolipoamide -> dihydrolipoamide + succinyl-CoA  (mitochondrion)
   Genes: (KGD2 [YDR148C] and LPD1 [YFL018C] and KGD1 [YIL125W] and KGD4 [YFR049W]) or (KGD2 [YDR148C] and LPD1 [YFL018C] and KGD1 [YIL125W])
   Evidence: PMID 2178788
   KEGG R02570; MetaNetX MNXR95656

9. succinate-CoA ligase (ADP-forming), EC 6.2.1.5
   ADP + phosphate + succinyl-CoA -> ATP + CoA + succinate  (mitochondrion)
   Genes: LSC2 [YGR244C] and LSC1 [YOR142W]
   Evidence: PMID 9874242
   KEGG R00405; MetaNetX MNXR104635

10. succinate dehydrogenase (ubiquinone-6), EC 1.3.5.1
   succinate + ubiquinone-6 <-> fumarate + ubiquinol-6  (mitochondrion)
   Genes: (SDH4 [YDR178W] and SDH9 [YJL045W] and SDH3 [YKL141W] and SDH2 [YLL041C]) or (SDH4 [YDR178W] and SDH3 [YKL141W] and SDH1 [YKL148C] and SDH2 [YLL041C]) or (SHH4 [YLR164W] and SDH9 [YJL045W] and SDH3 [YKL141W] and SDH2 [YLL041C])
   Evidence: PMID 9929002
   MetaNetX MNXR104627

11. fumarase, EC 4.2.1.2
   fumarate + H2O <-> (S)-malate  (mitochondrion)
   Genes: FUM1 [YPL262W]
   Evidence: PMID 9627400
   KEGG R01082; MetaNetX MNXR99705

12. malate dehydrogenase, EC 1.1.1.37
   (S)-malate + NAD <-> H+ + NADH + oxaloacetate  (mitochondrion)
   Genes: MDH1 [YKL085W]
   Evidence: PMID 9175438
   KEGG R00342; MetaNetX MNXR101439

13. citrate synthase, EC 2.3.3.1
   acetyl-CoA + H2O + oxaloacetate -> citrate + CoA + H+  (mitochondrion)
   Genes: CIT1 [YNR001C] or CIT3 [YPR001W]
   Evidence: PMID 9140965
   KEGG R00351; MetaNetX MNXR96920

14. citrate to cis-aconitate(3-), EC 4.2.1.3
   citrate <-> cis-aconitate + H2O  (mitochondrion)
   Genes: ACO1 [YLR304C]
   Evidence: PMID 21623372
   KEGG R01325; MetaNetX MNXR95386

15. isocitrate dehydrogenase, EC 1.1.1.42
   isocitrate + NADP(+) -> 2-oxoglutarate + CO2 + NADPH  (mitochondrion)
   Genes: IDP1 [YDL066W]
   Evidence: PMID 1989987, 8099357
   KEGG R00267; MetaNetX MNXR100781